Path2Models BMID000000142776: Valine, leucine and isoleucine degradation
Organism: Taylorella equigenitalis ATCC 35865
4 reactions and 6 genes.
The model assigns no subsystems; reactions are grouped by the KEGG pathway of their KEGG reaction, so a group may be only a fragment of its pathway. Arrows are two-way because the pipeline did not curate directions.

1. R07603 (MNXR60447_i), EC 1.2.4.4
   2 H(+) + (S)-3-methyl-2-oxovalerate + Thiamine diphosphate <=> CO(2) + 2-Methyl-1-hydroxybutyl-TPP  (intracellular)
   Genes: KUI_0705 or KUI_0783

2. R07604 (MNXR60448_i), EC 1.2.4.4
   H(+) + [Dihydrolipoyllysine-residue (2-methylpropanoyl)transferase] S-(2-methylbutanoyl)dihydrolipoyllysine + Thiamine diphosphate <=> 2-Methyl-1-hydroxybutyl-TPP + Enzyme N6-(lipoyl)lysine  (intracellular)
   Genes: KUI_0705 or KUI_0783

3. enzyme N6-(dihydrolipoyl)lysine:NAD+ oxidoreductase (MNXR60456_i), EC 1.8.1.4
   H(+) + NADH(2-) + Enzyme N6-(lipoyl)lysine <=> dihydrolipoylprotein + NAD(+)  (intracellular)
   Genes: KUI_0705 or KUI_0783 or KUI_0703 or KUI_0704 or KUI_0781 or KUI_0782

4. (S)-2-methylbutanoyl-CoA:enzyme N6-(dihydrolipoyl)lysine S-(2-methylbutanoyl)transferase (MNXR59455_i), EC 2.3.1.168
   dihydrolipoylprotein + 2-methylbutanoyl-CoA <=> CoA + [Dihydrolipoyllysine-residue (2-methylpropanoyl)transferase] S-(2-methylbutanoyl)dihydrolipoyllysine  (intracellular)
   Genes: KUI_0705 or KUI_0783

Genes: KUI_0705, KUI_0783, KUI_0703, KUI_0704, KUI_0781, KUI_0782